Alanine, aspartate and glutamate metabolism in Clostridium baratii str. Sullivan
Subsystem of 1415775.6 (emmamglass/PATHGENN), a genome-scale metabolic model of Clostridium baratii str. Sullivan. It holds 15 reactions and 32 genes.
The model file names no subsystems; reactions are grouped by the subsystem or pathway that their identifiers have in BiGG, VMH, KEGG or MetaCyc, so a group may be only a fragment of its pathway.
Identifiers like vni:VIBNI_A2557 are KEGG genes, often of other species, which seem to stand in for this genome's matching genes.

reaction | equation | compartment | EC | gene rule | PMID
GLUDC | L-Glutamate + H+ => GABA + CO2 | cytosol | 4.1.1.15 | vni:VIBNI_A2557 or cbv:U729_927 or cbv:U729_925 | -
GOGAT | NADP + 2 L-Glutamate <=> 2-Oxoglutarate + L-Glutamine + NADPH + H+ | cytosol | 1.4.1.13 | cbv:U729_1193 or cbv:U729_1470 or cbv:U729_322 or phx:KGNDJEFE_01414 | -
Glutamate Dehydrogenase 2 | H2O + NADP + L-Glutamate <=> NADPH + NH3 + 2-Oxoglutarate + H+ | cytosol | 1.4.1.3, 1.4.1.4 | cbv:U729_1193 or cbv:U729_106 or cbv:U729_1470 or cbv:U729_322 or phx:KGNDJEFE_01414 or mbj:KQ51_01037 | -
2-oxoglutarate-glutamate aminotransferase | 2-Oxoglutarate + L-Aspartate <=> L-Glutamate + Oxaloacetate | cytosol | 2.6.1.1 | cbv:U729_82 | -
Glucosamine--Fructose-6-Phosphate Aminotransferase (Isomerizing) | L-Glutamine + D-fructose-6-phosphate <=> L-Glutamate + D-Glucosamine phosphate | cytosol | 2.6.1.16 | tle:Tlet_1552 or pfm:Pyrfu_0977 or cbv:U729_1441 | -
Glutamate-Ammonia Ligase | ATP + NH3 + L-Glutamate => ADP + Phosphate + L-Glutamine + H+ | cytosol | 6.3.1.2 | cbv:U729_1177 | -
AS | H2O + ATP + L-Aspartate + L-Glutamine => AMP + L-Asparagine + PPi + L-Glutamate + 2 H+ | cytosol | 6.3.5.4 | ccro:CMC5_017220 or cbv:U729_676 | -
ASNN | H2O + L-Asparagine => NH3 + L-Aspartate | cytosol | 3.5.1.1, 3.5.1.38 | ftn:FTN_0588 or lec:LGMK_02530 or cbv:U729_2853 | -
L-Aspartate:ammonia ligase (AMP-forming) | ATP + NH3 + L-Aspartate => PPi + AMP + 2 H+ + L-Asparagine | cytosol | 6.3.1.1, 6.3.5.4 | cbv:U729_2037 | -
L-Aspartate 4-Carboxy-Lyase (L-Alanine-Forming) | L-Aspartate + H+ => CO2 + L-Alanine | cytosol | 4.1.1.12 | cbv:U729_1867 | -
Alanine--Glyoxylate Aminotransferase | L-Alanine + Glyoxalate <=> Pyruvate + Glycine | cytosol | 2.6.1.44 | ten:LPB136_11445 or cbv:U729_2097 | -
L-Aspartate ammonia-lyase | L-Aspartate <=> NH3 + Fumarate | cytosol | 3.5.1.38, 4.3.1.1 | slr:L21SP2_1966 or cbv:U729_568 | -
2-(Nomega-L-arginino)succinate arginine-lyase (fumarate-forming) | L-Argininosuccinate <=> L-Arginine + Fumarate | cytosol | 4.3.2.1 | cbv:U729_401 | -
ARGSS | ATP + L-Aspartate + Citrulline => PPi + AMP + 2 H+ + L-Argininosuccinate | cytosol | 6.3.4.5 | cbv:U729_400 | -
GLUN | H2O + L-Glutamine => NH3 + L-Glutamate | cytosol | 3.5.1.2, 3.5.1.38, 6.3.5.4 | haxi:HAALTHF_04080n or cbv:U729_1172 or cbv:U729_1173 or cbv:U729_1993 or cbv:U729_931 | -

Genes: vni:VIBNI_A2557, cbv:U729_927, cbv:U729_925, cbv:U729_1193, cbv:U729_1470, cbv:U729_322, phx:KGNDJEFE_01414, cbv:U729_106, mbj:KQ51_01037, ccro:CMC5_017220, cbv:U729_676, cbv:U729_2037, tle:Tlet_1552, pfm:Pyrfu_0977, cbv:U729_1441, haxi:HAALTHF_04080n, cbv:U729_1172, cbv:U729_1173, cbv:U729_1993, cbv:U729_931, ftn:FTN_0588, lec:LGMK_02530, cbv:U729_2853, ten:LPB136_11445, cbv:U729_2097, cbv:U729_1867, cbv:U729_401, slr:L21SP2_1966, cbv:U729_568, cbv:U729_400, cbv:U729_82, cbv:U729_1177